Glycerophospholipid metabolism in an organism or community that the file does not name
Subsystem of bg11-EX_photon_e:127.48-EX_fe2_e:6.61eminus05-EX_fe3_e:6.02eminus05-deletion_IsiA_28h_mv_30Context_Model (extrevaro/e-merlin), a genome-scale metabolic model of an organism or community that the file does not name. It holds 25 reactions and 7 genes.
The model file names no subsystems; reactions are grouped by the subsystem or pathway that their identifiers have in BiGG, VMH, KEGG or MetaCyc, so a group may be only a fragment of its pathway.

1. Glycerol 3 phosphate dehydrogenase  NAD, EC 1.1.1.8, 1.1.1.94
   H+ + NADH + Dihydroxyacetone phosphate <-> NAD+ + Glycerol 3-phosphate  (cytosol)
   Genes: SGL_RS04330

2. Glycerol-3-phosphate acyltransferase (C16:0), EC 2.3.1.15
   Palmitoyl-ACP (n-C16:0ACP) + Glycerol 3-phosphate -> Acyl carrier protein + 1-hexadecanoyl-sn-glycerol 3-phosphate  (cytosol)
   Genes: SGL_RS04070 or SGL_RS09225

3. 1-hexadecanoyl-sn-glycerol 3-phosphate O-acyltransferase (n-C16:0), EC 2.3.1.51
   Palmitoyl-ACP (n-C16:0ACP) + 1-hexadecanoyl-sn-glycerol 3-phosphate -> Acyl carrier protein + 1,2-dihexadecanoyl-sn-glycerol 3-phosphate  (cytosol)
   Genes: SGL_RS12400

4. CDP-diacylglycerol synthetase (n-C16:0), EC 2.7.7.41
   H+ + 1,2-dihexadecanoyl-sn-glycerol 3-phosphate + CTP C9H12N3O14P3 -> Diphosphate + CDP-1,2-dihexadecanoylglycerol  (cytosol)
   Genes: SGL_RS07110

5. Phosphatidylglycerol synthase (n-C16:0), EC 2.7.8.5
   CDP-1,2-dihexadecanoylglycerol + Glycerol 3-phosphate -> H+ + CMP C9H12N3O8P + Phosphatidylglycerophosphate (dihexadecanoyl, n-C16:0)  (cytosol)
   Genes: SGL_RS11680

6. Phosphatidylglycerol phosphate phosphatase (n-C16:0), EC 3.1.3.27
   H2O + Phosphatidylglycerophosphate (dihexadecanoyl, n-C16:0) -> Phosphate + Phosphatidylglycerol (dihexadecanoyl, n-C16:0)  (cytosol)

7. Phosphatidate phosphatase (n-C16:0), EC 3.1.3.4
   H2O + 1,2-dihexadecanoyl-sn-glycerol 3-phosphate -> Phosphate + 1,2-Diacyl-sn-glycerol (dihexadecanoyl, n-C16:0)  (cytosol)
   Genes: SGL_RS14980

8. Glycerol-3-phosphate acyltransferase (C16:1), EC 2.3.1.15
   Cis-hexadec-9-enoyl-[acyl-carrier protein] (n-C16:1) + Glycerol 3-phosphate -> Acyl carrier protein + 1-hexadec-9-enoyl-sn-glycerol 3-phosphate  (cytosol)
   Genes: SGL_RS04070 or SGL_RS09225

9. 1-hexadec-7-enoyl-sn-glycerol 3-phosphate O-acyltransferase (n-C16:1), EC 2.3.1.51
   Cis-hexadec-9-enoyl-[acyl-carrier protein] (n-C16:1) + 1-hexadec-9-enoyl-sn-glycerol 3-phosphate -> Acyl carrier protein + 1,2-dihexadec-9-enoyl-sn-glycerol 3-phosphate  (cytosol)
   Genes: SGL_RS12400

10. CDP-diacylglycerol synthetase (n-C16:1), EC 2.7.7.41
   H+ + 1,2-dihexadec-9-enoyl-sn-glycerol 3-phosphate + CTP C9H12N3O14P3 -> Diphosphate + CDP-1,2-dihexadec-9-enoylglycerol  (cytosol)
   Genes: SGL_RS07110

11. Phosphatidylglycerol synthase (n-C16:1), EC 2.7.8.5
   CDP-1,2-dihexadec-9-enoylglycerol + Glycerol 3-phosphate -> H+ + CMP C9H12N3O8P + Phosphatidylglycerophosphate (dihexadec-9-enoyl, n-C16:1)  (cytosol)
   Genes: SGL_RS11680

12. Phosphatidylglycerol phosphate phosphatase (n-C16:1), EC 3.1.3.27
   H2O + Phosphatidylglycerophosphate (dihexadec-9-enoyl, n-C16:1) -> Phosphate + Phosphatidylglycerol (dihexadec-9-enoyl, n-C16:1)  (cytosol)

13. Phosphatidate phosphatase (n-C16:1)
   H2O + 1,2-dihexadec-9-enoyl-sn-glycerol 3-phosphate -> Phosphate + 1,2-Diacyl-sn-glycerol (dihexadec-9-enoyl, n-C16:1)  (cytosol)
   Genes: SGL_RS14980

14. Glycerol-3-phosphate acyltransferase (C18:0), EC 2.3.1.15
   Octadecanoyl-ACP (n-C18:0ACP) + Glycerol 3-phosphate -> Acyl carrier protein + 1-octadecanoyl-sn-glycerol 3-phosphate  (cytosol)
   Genes: SGL_RS04070 or SGL_RS09225

15. 1-octadecanoyl-sn-glycerol 3-phosphate O-acyltransferase (n-C18:0), EC 2.3.1.51
   1-octadecanoyl-sn-glycerol 3-phosphate + Octadecanoyl-ACP (n-C18:0ACP) -> Acyl carrier protein + 1,2-dioctadecanoyl-sn-glycerol 3-phosphate  (cytosol)
   Genes: SGL_RS12400

16. CDP-diacylglycerol synthetase (n-C18:0), EC 2.7.7.41
   H+ + 1,2-dioctadecanoyl-sn-glycerol 3-phosphate + CTP C9H12N3O14P3 -> Diphosphate + CDP-1,2-dioctadecanoylglycerol  (cytosol)
   Genes: SGL_RS07110

17. Phosphatidylglycerol synthase (n-C18:0), EC 2.7.8.5
   CDP-1,2-dioctadecanoylglycerol + Glycerol 3-phosphate -> H+ + CMP C9H12N3O8P + Phosphatidylglycerophosphate (dioctadecanoyl, n-C18:0)  (cytosol)
   Genes: SGL_RS11680

18. Phosphatidylglycerol phosphate phosphatase (n-C18:0), EC 3.1.3.27
   H2O + Phosphatidylglycerophosphate (dioctadecanoyl, n-C18:0) -> Phosphate + Phosphatidylglycerol (dioctadecanoyl, n-C18:0)  (cytosol)

19. Phosphatidate phosphatase (n-C18:0)
   H2O + 1,2-dioctadecanoyl-sn-glycerol 3-phosphate -> Phosphate + 1,2-Diacyl-sn-glycerol (dioctadecanoyl, n-C18:0)  (cytosol)
   Genes: SGL_RS14980

20. Glycerol-3-phosphate acyltransferase (C18:1), EC 2.3.1.15
   Cis-octadec-11-enoyl-[acyl-carrier protein] (n-C18:1) + Glycerol 3-phosphate -> Acyl carrier protein + 1-octadec-11-enoyl-sn-glycerol 3-phosphate  (cytosol)
   Genes: SGL_RS04070 or SGL_RS09225

21. 1-octadec-7-enoyl-sn-glycerol 3-phosphate O-acyltransferase (n-C18:1), EC 2.3.1.51
   1-octadec-11-enoyl-sn-glycerol 3-phosphate + Cis-octadec-11-enoyl-[acyl-carrier protein] (n-C18:1) -> Acyl carrier protein + 1,2-dioctadec-11-enoyl-sn-glycerol 3-phosphate  (cytosol)
   Genes: SGL_RS12400

22. CDP-diacylglycerol synthetase (n-C18:1), EC 2.7.7.41
   H+ + 1,2-dioctadec-11-enoyl-sn-glycerol 3-phosphate + CTP C9H12N3O14P3 -> Diphosphate + CDP-1,2-dioctadec-11-enoylglycerol  (cytosol)
   Genes: SGL_RS07110

23. Phosphatidylglycerol synthase (n-C18:1), EC 2.7.8.5
   CDP-1,2-dioctadec-11-enoylglycerol + Glycerol 3-phosphate -> H+ + CMP C9H12N3O8P + Phosphatidylglycerophosphate (dioctadec-11-enoyl, n-C18:1)  (cytosol)
   Genes: SGL_RS11680

24. Phosphatidylglycerol phosphate phosphatase (n-C18:1), EC 3.1.3.27
   H2O + Phosphatidylglycerophosphate (dioctadec-11-enoyl, n-C18:1) -> Phosphate + Phosphatidylglycerol (dioctadec-11-enoyl, n-C18:1)  (cytosol)

25. Phosphatidate phosphatase (n-C18:1)
   H2O + 1,2-dioctadec-11-enoyl-sn-glycerol 3-phosphate -> Phosphate + 1,2-Diacyl-sn-glycerol (dioctadec-11-enoyl, n-C18:1)  (cytosol)
   Genes: SGL_RS14980

Genes: SGL_RS12400, SGL_RS04070, SGL_RS09225, SGL_RS07110, SGL_RS04330, SGL_RS14980, SGL_RS11680